Vitamin B12 Metabolism in Klebsiella pneumoniae strain KP12772
Subsystem of iYL1228 strain model KP12772, a genome-scale metabolic model of Klebsiella pneumoniae strain KP12772. It holds 14 reactions and 13 genes.

- Reduced FMN + H2O + O2 -> 5,6-Dimethylbenzimidazole + 1,2-Dioxopropanoic acid + D-Erythrose 4-phosphate + Urea CH4N2O in the cytosol. Cobalamin biosynthesis, no gene assigned.
- Co2+ + Dihydrosirohydrochlorin -> Cobalt-precorrin-2 + 3 H+ in the cytosol. Sirohydrochlorin cobaltochelatase (EC 4.99.1.3), encoded by cbiK.
- S-Adenosyl-L-methionine + Cobalt-precorrin-2 -> S-Adenosyl-L-homocysteine + Cobalt-precorrin 3 + H+ in the cytosol. Precorrin-2 C20-methyltransferase (EC 2.1.1.151), encoded by cbiL.
- S-Adenosyl-L-methionine + Cobalt-precorrin 3 -> S-Adenosyl-L-homocysteine + Cobalt-precorrin 4 in the cytosol. Precorrin-3B C17-methyltransferase (EC 2.1.1.131), encoded by cbiH.
- S-Adenosyl-L-methionine + Cobalt-precorrin 4 -> S-Adenosyl-L-homocysteine + Cobalt-precorrin 5 + H+ in the cytosol. Precorrin-4 C11-methyltransferase (EC 2.1.1.133), encoded by cbiF.
- S-Adenosyl-L-methionine + Cobalt-precorrin 5 + H2O -> Acetaldehyde + S-Adenosyl-L-homocysteine + Cobalt-precorrin 6 + H+ in the cytosol. Precorrin-5 C1-methyltransferase (EC 2.1.1.-), encoded by cbiG and cbiD.
- Cobalt-precorrin 6 + H+ + NADPH -> Cobalt-dihydro-precorrin 6 + NADP+ in the cytosol. Precorrin-6A reductase (EC 1.3.1.54), encoded by cbiJ.
- 2 S-Adenosyl-L-methionine + Cobalt-dihydro-precorrin 6 -> 2 S-Adenosyl-L-homocysteine + CO2 + Cobalt-precorrin 8 + H+ in the cytosol. Precorrin-6Y C5,15-methyltransferase (decarboxylating) (EC 2.1.1.132), encoded by cbiE and cbiT.
- Cobalt-precorrin 8 <-> Cobyrinate in the cytosol. Precorrin-8X methylmutase (EC 5.4.99.60), encoded by cbiC.
- 2 ATP C10H12N5O13P3 + Cobyrinate + 2 L-Glutamine + H2O -> 2 ADP C10H12N5O10P2 + Cob(II)yrinate a,c diamide + 2 L-Glutamate + H+ + Diphosphate in the cytosol. Cob(II)yrinate a,c-diamide synthase (glutamine-hydrolysing), no gene assigned.
- 2 Cob(II)yrinate a,c diamide + Reduced FMN -> 2 Cob(I)yrinate a,c diamide + FMN C17H19N4O9P + 2 H+ in the cytosol. Cob(II)yrinic acid a,c-diamide reductase (fmn-dependent) (EC 1.16.8.1), no gene assigned.
- ATP C10H12N5O13P3 + Cob(I)yrinate a,c diamide + H+ -> Adenosyl cobyrinate diamide + Inorganic triphosphate in the cytosol. Cob(I)yrinic acid a,c-diamide adenosyltransferase (EC 2.5.1.17), encoded by btuR.
- Adenosyl cobyrinate diamide + 4 ATP C10H12N5O13P3 + 4 L-Glutamine + 4 H2O -> Adenosyl-cobyric acid + 4 ADP C10H12N5O10P2 + 4 L-Glutamate + 4 H+ + 4 Phosphate in the cytosol. Adenosylcobyric acid synthase (glutamine-hydrolysing) (EC 6.3.5.10), encoded by cbiP.
- Adenosyl-cobyric acid + 1-Aminopropan-2-ol + ATP C10H12N5O13P3 -> Adenosyl cobinamide + ADP C10H12N5O10P2 + H+ + Phosphate in the cytosol. Adenosylcobinamide-phosphate synthase (EC 6.3.1.10), encoded by cibB.